Lipopolysaccharide biosynthesis in Desulfovibrio desulfuricans
Subsystem of Desulfovibrio desulfuricans G20 (ModelSEED/ProjectNotebooks), a genome-scale metabolic model of Desulfovibrio desulfuricans. It holds 18 reactions and 14 genes.
The model file names no subsystems; reactions are grouped by the subsystem or pathway that their identifiers have in BiGG, VMH, KEGG or MetaCyc, so a group may be only a fragment of its pathway.

- Phosphoenolpyruvate + H2O + D-Arabinose5-phosphate -> Phosphate + 3-Deoxy-D-manno-octulosonate8-phosphate + H+ in the cytosol. 2-Dehydro-3-deoxy-D-octonate-8-phosphate (EC 2.5.1.55, 4.1.2.16), encoded by peg_1579.
- H2O + 3-Deoxy-D-manno-octulosonate8-phosphate -> Phosphate + H+ + KDO in the cytosol. 3-Deoxy-D-manno-octulosonate-8-phosphate 8-phosphohydrolase (EC 3.1.3.45), encoded by peg_1580.
- KDO + CTP -> CMP-KDO + PPi in the cytosol. CTP:3-deoxy-D-manno-octulosonate cytidylyltransferase (EC 2.7.7.38), encoded by peg_2572 or peg_2532.
- Lipid IV(A) + CMP-KDO <-> KDO-lipid IV(A) + CMP in the cytosol. 3-deoxy-D-manno-octulosonic acid transferase (EC 2.4.99.12), encoded by peg_1877.
- KDO-lipid IV(A) + CMP-KDO <-> kdo2-lipid iva + CMP in the cytosol. 3-deoxy-D-manno-octulosonic acid transferase (EC 2.4.99.13), encoded by peg_1877.
- kdo2-lipid iva + Dodecanoyl-ACP -> ACP + Lauroyl-KDO2-lipid IV(A) in the cytosol. Endotoxin Synthesis (lauroyl transferase) (EC 2.3.1.-, 2.3.1.241), encoded by peg_1295.
- Myristoyl-ACP + Lauroyl-KDO2-lipid IV(A) -> kdo2-lipid a + ACP in the cytosol. Endotoxin Synthesis (myristoyl transferase) (EC 2.3.1.-), encoded by INITIAL.
- HMA + UDP-N-acetylglucosamine -> UDP-3-O-(beta-hydroxymyristoyl)-N-acetylglucosamine + ACP in the cytosol. (R)-3-Hydroxytetradecanoly-[acyl-carrier-protein]:UDP-N-acetyl- (EC 2.3.1.129), encoded by peg_1748.
- UDP-3-O-(beta-hydroxymyristoyl)-N-acetylglucosamine + H2O <-> UDP-3-O-(beta-hydroxymyristoyl)-D-glucosamine + Acetate in the cytosol. UDP-3-O-acetylglucosamine deacetylase (EC 3.5.1.108), encoded by peg_3041.
- UDP-3-O-(beta-hydroxymyristoyl)-D-glucosamine + HMA -> ACP + H+ + UDP-2,3-bis(3-hydroxytetradecanoyl)glucosamine in the cytosol. UDP-3-O-(3-hydroxymyristoyl)glucosamine acyltransferase (EC 2.3.1.191), encoded by INITIAL.
- H2O + UDP-2,3-bis(3-hydroxytetradecanoyl)glucosamine -> Lipid X + UMP in the cytosol. UDP-2,3-bis(3-hydroxytetradecanoyl)glucosamine diphosphatase (EC 3.6.1.54), encoded by INITIAL.
- Lipid X + UDP-2,3-bis(3-hydroxytetradecanoyl)glucosamine <-> UDP + Lipid A disaccharide in the cytosol. UDP-2,3-bis(3-hydroxytetradecanoyl)-beta-D-glucosamine:2,3-bis-(3- (EC 2.4.1.182), encoded by peg_2141.
- ATP + Lipid A disaccharide <-> Lipid IV(A) + ADP in the cytosol. ATP:2,3,2',3'-tetrakis(3-hydroxytetradecanoyl)-D-glucosaminyl-beta- (EC 2.7.1.130), encoded by peg_2625.
- Sedoheptulose7-phosphate <-> D-Glycero-D-manno-heptose7-phosphate in the cytosol. sedoheptulose 7-phosphate isomerase (EC 5.3.1.28), encoded by peg_2806.
- ATP + D-Glycero-D-manno-heptose7-phosphate <-> D-Glycero-D-manno-heptose1-7-bisphosphate + ADP in the cytosol. D-glycero-D-manno-heptose 7-phosphate kinase (EC 2.7.1.167), encoded by peg_534.
- D-Glycero-D-manno-heptose1-7-bisphosphate + H2O -> D-Glycero-D-manno-heptose1-phosphate + Phosphate + H+ in the cytosol. D-glycero-D-manno-heptose 1,7-bisphosphate phosphatase (EC 3.1.3.82), encoded by INITIAL.
- D-Glycero-D-manno-heptose1-phosphate + ATP <-> ADP-D-glycero-D-manno-heptose + PPi in the cytosol. D-glycero-D-manno-hepose 1-phosphate adenyltransferase (EC 2.7.7.70), encoded by peg_534.
- ADP-D-glycero-D-manno-heptose <-> ADP-L-glycero-D-manno-heptose in the cytosol. ADP-D-glycero-D-manno-heptose 6-epimerase (EC 5.1.3.20), encoded by peg_3539.

Genes: peg_1877, peg_2625, peg_1579, INITIAL, peg_1748, peg_534, peg_2806, peg_1580, peg_2572, peg_2532, peg_3539, peg_3041, peg_2141, peg_1295